Terpenoid backbone biosynthesis in Paraclostridium bifermentans ATCC 19299
Subsystem of Clostridium bifermentans ATCC 19299 (qBioTurin/EpiCell_CDifficile), a genome-scale metabolic model of Paraclostridium bifermentans ATCC 19299. It holds 14 reactions and 8 genes.

1. 1-deoxy-D-xylulose 5-phosphate synthase (DXPS), EC 2.2.1.7
   Glyceraldehyde 3-phosphate + H+ + pyruvate => CO2 + 1-deoxy-D-xylulose 5-phosphate  (cytosol)
   Genes: g.208271.CDS.1107

2. 1-deoxy-D-xylulose reductoisomerase, reversible (DXPRIr)
   1-deoxy-D-xylulose 5-phosphate + H+ + NADPH <=> 2-C-methyl-D-erythritol 4-phosphate + NADP+  (cytosol)
   Genes: g.208271.CDS.1183

3. 2-C-methyl-D-erythritol 4-phosphate cytidylyltransferase (MEPCT), EC 2.7.7.60
   2-C-methyl-D-erythritol 4-phosphate + CTP + H+ => 4-(cytidine 5-diphospho)-2-C-methyl-D-erythritol + Diphosphate  (cytosol)
   Genes: g.208271.CDS.111

4. 4-(cytidine 5-diphospho)-2-C-methyl-D-erythritol kinase (CDPMEK), EC 2.7.1.148
   4-(cytidine 5-diphospho)-2-C-methyl-D-erythritol + ATP => 2-phospho-4-(cytidine 5-diphospho)-2-C-methyl-D-erythritol + ADP + H+  (cytosol)
   Genes: g.208271.CDS.362

5. 2-C-methyl-D-erythritol 2,4-cyclodiphosphate synthase (MECDPS), EC 4.6.1.12
   2-phospho-4-(cytidine 5-diphospho)-2-C-methyl-D-erythritol => 2-C-methyl-D-erythritol 2,4-cyclodiphosphate + CMP  (cytosol)
   Genes: g.208271.CDS.240

6. 2C-methyl-D-erythritol 2,4 cyclodiphosphate dehydratase (MECDPDH2)
   2-C-methyl-D-erythritol 2,4-cyclodiphosphate + NADH => 1-hydroxy-2-methyl-2-(E)-butenyl 4-diphosphate + H2O + NAD+  (cytosol)
   Genes: g.208271.CDS.1403

7. 1-hydroxy-2-methyl-2-(E)-butenyl 4-diphosphate reductase (dmpp) (DMPPS), EC 1.17.1.2
   1-hydroxy-2-methyl-2-(E)-butenyl 4-diphosphate + H+ + NADH => Dimethylallyl diphosphate + H2O + NAD+  (cytosol)
   Genes: g.208271.CDS.3414

8. 4-hydroxy-3-methylbut-2-enyl diphosphate reductase (NADP), reversible (DMPPS2r)
   1-hydroxy-2-methyl-2-(E)-butenyl 4-diphosphate + H+ + NADPH <=> Dimethylallyl diphosphate + H2O + NADP+  (cytosol)
   Genes: g.208271.CDS.3414

9. 1-hydroxy-2-methyl-2-(E)-butenyl 4-diphosphate reductase (ipdp) (IPDPS), EC 1.17.1.2
   1-hydroxy-2-methyl-2-(E)-butenyl 4-diphosphate + H+ + NADH => H2O + Isopentenyl diphosphate + NAD+  (cytosol)
   Genes: g.208271.CDS.3414

10. geranylgeranyltranstransferase (GGTT), EC 2.5.1.81
   2-trans,6-trans,10-trans-geranylgeranyl diphosphate(3-) + Isopentenyl diphosphate => all-trans-Pentaprenyl diphosphate + Diphosphate  (cytosol)
   Genes: g.208271.CDS.2888

11. trans-pentaprenyltranstransferase (PPTT), EC 2.5.1.-
   Isopentenyl diphosphate + all-trans-Pentaprenyl diphosphate => all-trans-Hexaprenyl diphosphate + Diphosphate  (cytosol)
   Genes: g.208271.CDS.2888

12. trans-hexaprenyltranstransferase (HEXTT), EC 2.5.1.-
   all-trans-Hexaprenyl diphosphate + Isopentenyl diphosphate => all-trans-Heptaprenyl diphosphate + Diphosphate  (cytosol)
   Genes: unknown gene and g.208271.CDS.2888

13. all-trans-Heptaprenyltransferase (HETT)
   all-trans-Heptaprenyl diphosphate + Isopentenyl diphosphate => all-trans-Octaprenyl diphosphate + Diphosphate  (cytosol)
   Genes: unknown gene

14. isopentenyl-diphosphateNAD(P)+ oxidoreductase (IPDPS2)
   1-hydroxy-2-methyl-2-(E)-butenyl 4-diphosphate + H+ + NADPH => H2O + Isopentenyl diphosphate + NADP+  (cytosol)
   Genes: g.208271.CDS.3414